One subsystem of CL_bin_4_pep (JianfengLiu1/Biohydrogen_GEMs_iMeta), a genome-scale metabolic model of an organism or community that the file does not name: 7 reactions and 4 genes.
The model file names no subsystems; reactions are grouped by the subsystem or pathway that their identifiers have in BiGG, VMH, KEGG or MetaCyc, so a group may be only a fragment of its pathway.

1. Calcium transport via ABC system, EC 3.6.3.8
   ATP [cytosol] + Calcium [extracellular space] + H2O [cytosol] → ADP [cytosol] + Calcium [cytosol] + H+ [cytosol] + Phosphate [cytosol]
   Genes: CL_bin_4_GM000384 or CL_bin_4_GM001448
   Rhea 18105, 18106; MetaNetX MNXR96434

2. Tetrathionate Dehydrogenase ubiquinone 8  periplasm
   Ubiquinol-8 [cytosol] + Tetrathionate [periplasm] → 2 H+ [periplasm] + Ubiquinone-8 [cytosol] + 2 Thiosulfate [periplasm]
   MetaNetX MNXR104781

3. Thioredoxin reductase (NADPH), EC 1.6.4.5, 1.8.1.9
   H+ + Nicotinamide adenine dinucleotide phosphate - reduced + Oxidized thioredoxin → Nicotinamide adenine dinucleotide phosphate + Reduced thioredoxin  (cytosol)
   Genes: CL_bin_4_GM000334
   KEGG R02016; MetaNetX MNXR104766

4. Cytochrome oxidase bd (menaquinol-8: 2 protons) (periplasm)
   2 H+ [cytosol] + Menaquinol 8 [cytosol] + 0.5 O2 [cytosol] → H2O [cytosol] + 2 H+ [periplasm] + Menaquinone 8 [cytosol]
   MetaNetX MNXR97032

5. NADH dehydrogenase (menaquinone-8 & 0 protons)
   H+ + Menaquinone 8 + Nicotinamide adenine dinucleotide - reduced → Menaquinol 8 + Nicotinamide adenine dinucleotide  (cytosol)
   Genes: CL_bin_4_GM000837
   Rhea 29243, 29244; MetaNetX MNXR101863

6. NADH dehydrogenase (demethylmenaquinone-8 & 0 protons)
   2-Demethylmenaquinone 8 + H+ + Nicotinamide adenine dinucleotide - reduced → 2-Demethylmenaquinol 8 + Nicotinamide adenine dinucleotide  (cytosol)
   Genes: CL_bin_4_GM000837
   Rhea 30507, 30508; MetaNetX MNXR101876

7. Tetrathionate Dehydrogenase Demethylmenaquinol 8 periplasm
   2-Demethylmenaquinol 8 [cytosol] + Tetrathionate [periplasm] → 2-Demethylmenaquinone 8 [cytosol] + 2 H+ [periplasm] + 2 Thiosulfate [periplasm]
   MetaNetX MNXR104780

Genes: CL_bin_4_GM000384, CL_bin_4_GM001448, CL_bin_4_GM000837, CL_bin_4_GM000334

Subsystem: Oxidative Phosphorylation